One subsystem of Gut microbiome atlas model msp_0802, a genome-scale metabolic model of Bacteroidales bacterium H3 (metagenomic species pangenome msp_0802): 11 reactions.
The model file names no subsystems; reactions are grouped by the subsystem or pathway that their identifiers have in BiGG, VMH, KEGG or MetaCyc, so a group may be only a fragment of its pathway.

1. 10-Formyltetrahydrofolate amidohydrolase, EC 3.5.1.10
   H2O + 10-Formyltetrahydrofolate → Formate + H+ + Tetrahydrofolate  (cytosol)

2. Formate:NAD+ oxidoreductase, EC 1.2.1.2
   NAD + Formate → NADH + CO2  (cytosol)

3. glycine synthase, EC 2.1.2.10
   NAD + Glycine + Tetrahydrofolate ⇌ NADH + CO2 + NH3 + 5-10-Methylenetetrahydrofolate  (cytosol)

4. 2-Phosphoglycolate phosphohydrolase, EC 3.1.3.18
   H2O + 2-Phosphoglycolate → Phosphate + H+ + Glycolate  (cytosol)

5. (S)-2-Hydroxy-acid:oxygen 2-oxidoreductase, EC 1.1.3.15
   O2 + Glycolate → H2O2 + Glyoxalate  (cytosol)

6. Glycolate:NADP+ oxidoreductase, EC 1.1.1.79, 1.1.1.26
   NADPH + Glyoxalate + H+ → NADP + Glycolate  (cytosol)

7. Glycolate:NAD+ oxidoreductase, EC 1.1.1.26, 1.1.1.29
   NADH + Glyoxalate + H+ → NAD + Glycolate  (cytosol)

8. Glycol:NAD+ oxidoreductase, EC 1.1.1.77
   NAD + 1,2-Ethanediol ⇌ NADH + H+ + Glycolaldehyde  (cytosol)

9. glycolaldehyde:NAD+ oxidoreductase, EC 1.2.1.21
   H2O + NAD + Glycolaldehyde → NADH + 2 H+ + Glycolate  (cytosol)

10. Oxalyl-CoA carboxy-lyase, EC 4.1.1.8
   H+ + Oxalyl-CoA → CO2 + Formyl-CoA  (cytosol)

11. L-Glutamate:ferredoxin oxidoreductase (transaminating), EC 1.4.7.1
   2-Oxoglutarate + L-Glutamine + 2 H+ + 2 Reducedferredoxin → 2 L-Glutamate + 2 Oxidizedferredoxin  (cytosol)

Subsystem: Glyoxylate and dicarboxylate metabolism